A KEGG organism pathway
Organism: Staphylococcus aureus subsp. aureus FDAARGOS_5 (Prokaryotes > Bacteria > Bacilli > Staphylococcus)
The steps and any description are KEGG's general ones. This genome's genes are matched to them by orthology.

Reactions:
* Nicotinate D-ribonucleotide <=> Deamino-NAD+. ATP + Nicotinate D-ribonucleotide <=> Diphosphate + Deamino-NAD+ (R03005, EC 2.7.7.18). Catalysed by nicotinate-nucleotide adenylyltransferase: X998_1618.
* Deamino-NAD+ => NAD+. ATP + Deamino-NAD+ + Ammonia <=> AMP + Diphosphate + NAD+ (R00189, EC 6.3.1.5). Catalysed by NAD+ synthase: X998_1967.
* Nicotinate D-ribonucleotide <=> Nicotinate. Nicotinate D-ribonucleotide + Diphosphate + ADP + Orthophosphate <=> Nicotinate + 5-Phospho-alpha-D-ribose 1-diphosphate + ATP + H2O + H+ (R01724, EC 6.3.4.21). Catalysed by nicotinate phosphoribosyltransferase: X998_1968.
* Nicotinate D-ribonucleoside <=> Nicotinate. Nicotinate D-ribonucleoside + Orthophosphate <=> Nicotinate + alpha-D-Ribose 1-phosphate + H+ (R02295, EC 2.4.2.1). Catalysed by purine-nucleoside phosphorylase: deoD (X998_0116), deoD (X998_2117).
* Nicotinamide D-ribonucleotide <=> NAD+. ATP + Nicotinamide D-ribonucleotide <=> Diphosphate + NAD+ (R00137, EC 2.7.7.18). Catalysed by nicotinate-nucleotide adenylyltransferase: X998_1618.
* NAD+ => NADP+. ATP + NAD+ <=> ADP + NADP+ (R00104, EC 2.7.1.23). Catalysed by NAD+ kinase: X998_1004.
* NAD+ => Nicotinamide. NAD+ + Histone N6-acetyl-L-lysine + H2O <=> Nicotinamide + Histone-L-lysine + O-Acetyl-ADP-ribose + H+ (R10633, EC 2.3.1.286). Catalysed by NAD-dependent protein deacetylase/lipoamidase: X998_2185.
* NAD+ => Nicotinamide. NAD+ + Protein N6-acetyl-L-lysine + H2O <=> Nicotinamide + Protein lysine + O-Acetyl-ADP-ribose + H+ (R10634, EC 2.3.1.286). Catalysed by NAD-dependent protein deacetylase/lipoamidase: X998_2185.
* Nicotinamide-beta-riboside <=> Nicotinamide. Nicotinamide-beta-riboside + Orthophosphate <=> Nicotinamide + alpha-D-Ribose 1-phosphate (R02294, EC 2.4.2.1). Catalysed by purine-nucleoside phosphorylase: deoD.

Name of this pathway: Nicotinate and nicotinamide metabolism - Staphylococcus aureus subsp. aureus FDAARGOS_5
KEGG pathway sauf00760
Class: Metabolism > Metabolism of cofactors and vitamins
